Methylacidiphylum fumariolicum Pic - GEMv1.0.2 (cristalzucsd/Methylacidiphilum_fumariolicum): Glycine, serine and threonine metabolism
Organism: an organism or community that the file does not name
3 reactions and 1 gene.
The model file names no subsystems; reactions are grouped by the subsystem or pathway that their identifiers have in BiGG, VMH, KEGG or MetaCyc, so a group may be only a fragment of its pathway.

reaction | equation | compartment | EC | gene rule | PMID
Betaine-homocysteine S-methyltransferase | glycine betaine + L-homocysteine ⇌ N,N-dimethylglycine + L-methionine | cytosol | 2.1.1.5 | KZZ20_RS03580 | -
L-serine deaminase | L-serine → H2O + 2-aminoprop-2-enoate | cytosol | - | - | -
2-iminobutanoate/2-iminopropanoate deaminase | H2O + 2-aminoprop-2-enoate ⇌ ammonium + pyruvate | cytosol | 3.5.99.10 | - | -